One subsystem of AGORA2 Escherichia coli O26 H11 str CVM10224, a genome-scale metabolic model of Escherichia coli O26 H11 str CVM10224, version 2.01: 27 reactions and 22 genes.

reaction | equation | compartment | EC | gene rule | PMID
5-dehydro-D-gluconate reductase | 5-Dehydro-D-gluconate + H+ + NADPH <-> D-gluconate + NADP+ | cytosol | 1.1.1.69 | - | -
gluconokinase | ATP + D-gluconate -> 6-Phospho-D-gluconate + ADP + H+ | cytosol | 2.7.1.12 | BC18_RS20015 | -
6-phosphogluconate dehydratase | 6-Phospho-D-gluconate -> 2-Dehydro-3-deoxy-D-gluconate 6-phosphate + H2O | cytosol | 4.2.1.12 | 1165953.3.2975_2.peg | -
2-dehydro-3-deoxy-phosphogluconate aldolase | 2-Dehydro-3-deoxy-D-gluconate 6-phosphate -> Glyceraldehyde 3-phosphate + Pyruvate | cytosol | 4.1.2.14 | - | -
2-Deoxy-D-ribose-5-phosphate acetaldehyde-lyase | 2-deoxy-D-ribose 5-phosphate(2-) <-> Acetaldehyde + Glyceraldehyde 3-phosphate | cytosol | 4.1.2.4 | BC18_RS10135 | -
Transaldolase | Glyceraldehyde 3-phosphate + Sedoheptulose 7-phosphate <-> D-Erythrose 4-phosphate + D-Fructose 6-phosphate | cytosol | 2.2.1.2 | 1165953.3.137_41.peg or 1165953.3.3281_41.peg | -
Sedoheptulose 1,7-bisphosphate D-glyceraldehyde-3-phosphate-lyase | Sedoheptulose 1,7-bisphosphate <-> Dihydroxyacetone phosphate + D-Erythrose 4-phosphate | cytosol | 4.1.2.13 | (BC18_RS32535 or BC18_RS04945) or BC18_RS18985 | -
Transketolase | D-Erythrose 4-phosphate + D-xylulose 5-phosphate(2-) <-> D-Fructose 6-phosphate + Glyceraldehyde 3-phosphate | cytosol | 2.2.1.1 | 1165953.3.136_42.peg or 1165953.3.4369_42.peg | -
Transketolase | alpha-D-Ribose 5-phosphate + D-xylulose 5-phosphate(2-) <-> Glyceraldehyde 3-phosphate + Sedoheptulose 7-phosphate | cytosol | 2.2.1.1 | 1165953.3.136_42.peg or 1165953.3.4369_42.peg | -
ATPSedoheptulose 7-phosphate 1-phosphotransferase | ATP + Sedoheptulose 7-phosphate -> ADP + H+ + Sedoheptulose 1,7-bisphosphate | cytosol | 2.7.1.11 | BC18_RS10695 | -
Phosphogluconate Dehydrogenase | 6-Phospho-D-gluconate + NADP+ -> CO2 + NADPH + D-ribulose 5-phosphate(2-) | cytosol | 1.1.1.351, 1.1.1.44 | 1165953.3.3067_18.peg | -
Ribulose 5-Phosphate 3-Epimerase | D-ribulose 5-phosphate(2-) <-> D-xylulose 5-phosphate(2-) | cytosol | 5.1.3.1 | BC18_RS17755 | -
Ribose-5-Phosphate Isomerase | alpha-D-Ribose 5-phosphate <-> D-ribulose 5-phosphate(2-) | cytosol | 5.3.1.6 | 1165953.3.1695_40.peg | -
Deoxyribokinase | ATP + 2-deoxy-D-ribose -> 2-deoxy-D-ribose 5-phosphate(2-) + ADP + H+ | cytosol | 2.7.1.15 | BC18_RS23495 | -
2-Deoxy-D-Ribose 1-Phosphate 1, 5-Phosphomutase Ec:5.4.2.7 | 2-Deoxy-D-ribose 1-phosphate <-> 2-deoxy-D-ribose 5-phosphate(2-) | cytosol | 5.4.2.7 | BC18_RS10125 | -
glucose 6-phosphate dehydrogenase | D-Glucose 6-phosphate + NADP+ -> 6-phospho-D-glucono-1,5-lactone + H+ + NADPH | cytosol | - | BC18_RS11500 | -
6-Phosphogluconolactonase | 6-phospho-D-glucono-1,5-lactone + H2O -> 6-Phospho-D-gluconate + H+ | cytosol | 3.1.1.31 | 1165953.3.2141_32.peg | -
Glucose dehydrogenase (ubiquinone-8 as acceptor), periplasmatic | D-glucose [periplasm] + H2O [periplasm] + Ubiquinone-8 [cytosol] -> D-gluconate [periplasm] + H+ [periplasm] + Ubiquinol-8 [cytosol] | several | - | - | -
beta-D-Glucose:quinone 1-oxoreductase (menaquinone) | beta D-glucose + Menaquinone 8 <-> Gluconolactone + Menaquinol 8 | cytosol | - | 1165953.3.973_17.peg | -
beta-D-Glucose:quinone 1-oxoreductase (ubiquinone), irreversible | beta D-glucose + Ubiquinone-8 -> Gluconolactone + Ubiquinol-8 | cytosol | - | 1165953.3.973_17.peg | -
L-idonate 5-dehydrogenase | 5-Dehydro-D-gluconate + H+ + NADH <-> L-Idonate + NAD+ | cytosol | 1.1.1.264 | - | -
Phosphopentomutase | alpha-D-Ribose 1-phosphate <-> alpha-D-Ribose 5-phosphate | cytosol | 5.4.2.-, 5.4.2.2, 5.4.2.7 | BC18_RS10125 | -
Phosphoribosylpyrophosphate Synthetase | ATP + alpha-D-Ribose 5-phosphate <-> AMP + H+ + 5-Phospho-alpha-D-ribose 1-diphosphate | cytosol | 2.7.6.1 | BC18_RS25025 | -
Ribokinase | ATP + D-ribose -> ADP + H+ + alpha-D-Ribose 5-phosphate | cytosol | 2.7.1.15 | BC18_RS23495 | -
D-Ribulokinase | ATP + D-ribulose -> ADP + H+ + D-ribulose 5-phosphate(2-) | cytosol | 2.7.1.47 | BC18_RS09730 | -
L-ribulokinase (L-ribulose) | ATP + L-Ribulose -> ADP + H+ + L-Ribulose 5-phosphate | cytosol | 2.7.1.16 | BC18_RS09730 | -
Xylulokinase | ATP + D-xylulose -> ADP + H+ + D-xylulose 5-phosphate(2-) | cytosol | 2.7.1.17 | BC18_RS12790 | -

Genes: BC18_RS23495, BC18_RS10135, 1165953.3.2975_2.peg, BC18_RS32535, BC18_RS04945, BC18_RS18985, BC18_RS11500, 1165953.3.3067_18.peg, BC18_RS20015, 1165953.3.973_17.peg, BC18_RS10695, 1165953.3.2141_32.peg, BC18_RS10125, BC18_RS25025, BC18_RS09730, BC18_RS17755, 1165953.3.1695_40.peg, 1165953.3.137_41.peg, 1165953.3.3281_41.peg, 1165953.3.136_42.peg, 1165953.3.4369_42.peg, BC18_RS12790

Subsystem: Pentose phosphate pathway